AGORA 1.03 Capnocytophaga sputigena ATCC 33612: Peptide metabolism
Organism: Capnocytophaga sputigena ATCC 33612
18 reactions and 2 genes.

- L-alanyl-L-aspartate + H2O <-> L-alanine + L-aspartate(1-) in the cytosol. Hydrolysis of L-alanyl-L-aspartate, encoded by g.2243.peg.1892 or g.2243.peg.2518.
- L-alanyl-L-glutamine + H2O <-> L-alanine + L-glutamine in the cytosol. Hydrolysis of L-alanyl-L-glutamine, encoded by g.2243.peg.1892 or g.2243.peg.2518.
- L-alanyl-L-glutamate + H2O <-> L-alanine + L-glutamate(1-) in the cytosol. Hydrolysis of L-alanyl-L-glutamate, encoded by g.2243.peg.1892 or g.2243.peg.2518.
- L-alanylglycine + H2O <-> L-alanine + Glycine in the cytosol. Hydrolysis of L-alanylglycine, encoded by g.2243.peg.1892 or g.2243.peg.2518.
- L-alanyl-L-histidine + H2O <-> L-alanine + L-histidine in the cytosol. Hydrolysis of L-alanyl-L-histidine, encoded by g.2243.peg.1892 or g.2243.peg.2518.
- L-alanyl-L-leucine + H2O <-> L-alanine + L-leucine in the cytosol. Hydrolysis of L-alanyl-L-leucine, encoded by g.2243.peg.1892 or g.2243.peg.2518.
- L-alanyl-L-threonine + H2O <-> L-alanine + L-threonine in the cytosol. Hydrolysis of L-alanyl-L-threonine, encoded by g.2243.peg.1892 or g.2243.peg.2518.
- H2O + L-methionyl-L-alanine <-> L-alanine + L-methionine in the cytosol. Hydrolysis of L-methionyl-L-alanine, encoded by g.2243.peg.1892 or g.2243.peg.2518.
- Glycyl-L-methionine + H2O <-> Glycine + L-methionine in the cytosol. Hydrolysis of Glycyl-L-methionine, encoded by g.2243.peg.1892 or g.2243.peg.2518.
- Glycyl-L-asparagine + H2O <-> L-asparagine + Glycine in the cytosol. Hydrolysis of Glycyl-L-asparagine, encoded by g.2243.peg.1892 or g.2243.peg.2518.
- Glycyl-L-aspartate + H2O <-> L-aspartate(1-) + Glycine in the cytosol. Hydrolysis of Glycyl-L-aspartate, encoded by g.2243.peg.1892 or g.2243.peg.2518.
- Glycyl-L-glutamine + H2O <-> L-glutamine + Glycine in the cytosol. Hydrolysis of Glycyl-L-glutamine, encoded by g.2243.peg.1892 or g.2243.peg.2518.
- Glycyl-L-glutamate + H2O <-> L-glutamate(1-) + Glycine in the cytosol. Hydrolysis of Glycyl-L-glutamate, encoded by g.2243.peg.1892 or g.2243.peg.2518.
- Glycylleucine + H2O <-> Glycine + L-leucine in the cytosol. Hydrolysis of Glycylleucine (EC 3.4.11.2), encoded by g.2243.peg.1892 or g.2243.peg.2518.
- Glycylphenylalanine + H2O <-> Glycine + L-phenylalanine in the cytosol. Hydrolysis of Glycylphenylalanine (EC 3.4.11.2, 3.4.13), encoded by g.2243.peg.1892 or g.2243.peg.2518.
- Glycylproline + H2O <-> Glycine + L-proline in the cytosol. Hydrolysis of Prolylglycine (EC 3.4.13.18), encoded by g.2243.peg.1892 or g.2243.peg.2518.
- Glycyl-L-tyrosine + H2O <-> Glycine + L-tyrosine in the cytosol. Hydrolysis of Glycyl-L-tyrosine, encoded by g.2243.peg.1892 or g.2243.peg.2518.
- Gly-Cys + H2O -> L-cysteine + Glycine in the cytosol. Gly-Cys aminopeptidase, encoded by g.2243.peg.1892 or g.2243.peg.2518.

Genes: g.2243.peg.1892, g.2243.peg.2518